Nogales2008 - Genome-scale metabolic network of Pseudomonas putida (iJN746) (ankueken/concordant_complexes): Alternate Carbon Metabolism
Organism: Pseudomonas putida KT2440
20 reactions and 22 genes.
The model file names no subsystems; reactions are grouped by the subsystem or pathway that their identifiers have in BiGG, VMH, KEGG or MetaCyc, so a group may be only a fragment of its pathway.

1. alcohol dehydrogenase (glycerol), EC 1.1.1.21, 1.1.1.72
   D-Glyceraldehyde + H+ + NADH ⇌ Glycerol + NAD+  (cytosol)

2. glycerol kinase, EC 2.7.1.30
   ATP + Glycerol → ADP + Glycerol 3-phosphate + H+  (cytosol)
   Genes: PP_1075

3. glycerol-3-phosphate dehydrogenase (NADP), EC 1.1.1.94
   Glycerol 3-phosphate + NADP+ ⇌ Dihydroxyacetone phosphate + H+ + NADPH  (cytosol)
   Genes: PP_4169

4. fructose-1-phosphate kinase reversible, EC 2.7.1.56
   ATP + D-Fructose 1-phosphate ⇌ ADP + D-Fructose 1,6-bisphosphate + H+  (cytosol)
   Genes: PP_0794

5. gluconokinase, EC 2.7.1.12
   ATP + D-Gluconate → 6-Phospho-D-gluconate + ADP + H+  (cytosol)
   Genes: PP_3416

6. hydroxypyruvate isomerase, EC 5.3.1.22
   Hydroxypyruvate ⇌ 2-Hydroxy-3-oxopropanoate  (cytosol)
   Genes: PP_4298

7. tartronate semialdehyde reductase, EC 1.1.1, 1.1.1.60
   2-Hydroxy-3-oxopropanoate + H+ + NADH ⇌ (R)-Glycerate + NAD+  (cytosol)
   Genes: PP_4299

8. 3-Methylbutanoyl-CoA:(acceptor) 2,3-oxidoreductase, EC 1.3.8.4, 1.3.8.7, 1.3.99.10
   FAD + Isovaleryl-CoA → 3-Methylbut-2-enoyl-CoA + FADH2  (cytosol)
   Genes: PP_4064

9. 2-methylcitrate synthase, EC 2.3.3.5
   H2O + Oxaloacetate + Propanoyl-CoA → 2-Methylcitrate + CoA + H+  (cytosol)
   Genes: PP_2335

10. 2-methylcitrate dehydratase, EC 4.2.1.79
   2-Methylcitrate → cis-2-Methylaconitate + H2O  (cytosol)
   Genes: PP_2338

11. 2-methylisocitrate dehydratase, EC 4.2.1.99
   cis-2-Methylaconitate + H2O ⇌ methylisocitrate  (cytosol)
   Genes: PP_2336

12. methylisocitrate lyase, EC 4.1.3.30
   methylisocitrate ⇌ Pyruvate + Succinate  (cytosol)
   Genes: PP_2334

13. 2-oxopent-4-enoate hydratase, EC 4.2.1.80
   H2O + 2-Oxopent-4-enoate → 4-Hydroxy-2-oxopentanoate  (cytosol)
   Genes: pWW0_094

14. 4-hydroxy-2-oxopentanoate aldolase, EC 4.1.2, 4.1.2.n4, 4.1.3.39
   4-Hydroxy-2-oxopentanoate → Acetaldehyde + Pyruvate  (cytosol)
   Genes: pWW0_092

15. aldehyde dehydrogenase (acetaldehyde, NAD), EC 1.2.1.3, 1.2.1.5
   Acetaldehyde + H2O + NAD+ → Acetate + 2 H+ + NADH  (cytosol)
   Genes: PP_5258 or PP_0545 or PP_2680 or PP_3463 or PP_2589 or PP_2694

16. phosphoglucomutase, EC 5.4.2.2, 5.4.2.5, 5.4.2.8
   D-Glucose 1-phosphate ⇌ D-Glucose 6-phosphate  (cytosol)
   Genes: PP_1777

17. phosphopentomutase, EC 5.4.2, 5.4.2.2, 5.4.2.7
   alpha-D-Ribose 1-phosphate ⇌ alpha-D-Ribose 5-phosphate  (cytosol)
   Genes: PP_1777

18. ribose 1-phosphokinase
   ATP + alpha-D-Ribose 1-phosphate → ADP + H+ + D-Ribose 1,5-bisphosphate  (cytosol)

19. ribose-1,5-bisphosphokinase, EC 2.7.4.23
   ATP + D-Ribose 1,5-bisphosphate → ADP + 5-Phospho-alpha-D-ribose 1-diphosphate  (cytosol)
   Genes: PP_4469

20. Taurine dioxygenase, EC 1.14.11.17
   2-Oxoglutarate + O2 + Taurine → Aminoacetaldehyde + CO2 + H+ + Sulfite + Succinate  (cytosol)
   Genes: PP_0230

Genes: PP_5258, PP_0545, PP_2680, PP_3463, PP_2589, PP_2694, PP_0794, PP_4169, PP_1075, PP_3416, pWW0_092, PP_4298, PP_4064, PP_2338, PP_2334, PP_2335, PP_2336, pWW0_094, PP_1777, PP_4469, PP_0230, PP_4299